One subsystem of Polaromonas_sp._JS666_SEED_model (yw595/SEED), a genome-scale metabolic model of Polaromonas sp. JS666: 9 reactions and 11 genes.

reaction | equation | compartment | EC | gene rule | PMID
L-Histidinol-phosphate phosphohydrolase | H2O + L-histidinol-phosphate -> Phosphate + H+ + L-Histidinol | cytosol | 3.1.3.15 | peg.4273 | -
L-Histidinol:NAD+ oxidoreductase | NAD + L-Histidinol <-> NADH + H+ + L-Histidinal | cytosol | 1.1.1.23 | peg.3130 | -
L-Histidinal:NAD+ oxidoreductase | H2O + NAD + L-Histidinal <-> NADH + 2 H+ + L-Histidine | cytosol | 1.1.1.23 | peg.3130 | -
5-Amino-2-oxopentanoate:2-oxoglutarate aminotransferase | 2-Oxoglutarate + L-histidinol-phosphate <-> L-Glutamate + imidazole acetol-phosphate | cytosol | 2.6.1.9 | (peg.2384) or (peg.3129) | -
1-(5-Phospho-D-ribosyl)-ATP:pyrophosphate phosphoribosyl-transferase | ATP + PRPP -> PPi + Phosphoribosyl-ATP | cytosol | 2.4.2.17 | peg.3131 and peg.314 | -
Phosphoribosyl-ATP pyrophosphohydrolase | H2O + Phosphoribosyl-ATP -> PPi + Phosphoribosyl-AMP | cytosol | 3.6.1.31 | peg.3123 and peg.3124 | -
1-(5-phospho-D-ribosyl)-AMP 1,6-hydrolase | H2O + Phosphoribosyl-AMP <-> phosphoribosylformiminoaicar-phosphate | cytosol | 3.5.4.19 | peg.3123 and peg.3124 | -
Imidazole-glycerol-3-phosphate synthase | L-Glutamine + phosphoribulosylformimino-AICAR-phosphate -> L-Glutamate + H+ + D-erythro-imidazol-glycerol-phosphate + AICAR | cytosol | 2.4.2.-, 4.1.3.-, 4.3.2.10 | peg.3125 and peg.3127 | -
D-erythro-1-(Imidazol-4-yl)glycerol 3-phosphate hydro-lyase | D-erythro-imidazol-glycerol-phosphate -> H2O + imidazole acetol-phosphate | cytosol | 4.2.1.19 | peg.3128 | -

Genes: peg.4273, peg.3130, peg.3123, peg.3124, peg.3128, peg.2384, peg.3129, peg.3131, peg.314, peg.3125, peg.3127

Subsystem: Histidine Biosynthesis